One subsystem of AGORA2 Enterococcus faecalis str Symbioflor 1, a genome-scale metabolic model of Enterococcus faecalis str Symbioflor 1, version 2.01: 13 reactions and 19 genes.

1. aspartate kinase, irreversible
   L-aspartate + ATP => 4-Phospho-L-aspartate + ADP  (cytosol)
   Genes: 1261557.3.253.peg

2. aspartate-semialdehyde dehydrogenase, EC 1.2.1.11
   L-Aspartate 4-semialdehyde + Nicotinamide adenine dinucleotide phosphate + hydrogenphosphate <=> 4-Phospho-L-aspartate + proton + Nicotinamide adenine dinucleotide phosphate - reduced  (cytosol)
   Genes: 1261557.3.1008_2.peg

3. choline dehydrogenase, EC 1.1.1.-, 1.1.1.1
   Choline + Nicotinamide adenine dinucleotide => betaine aldehyde + proton + Nicotinamide adenine dinucleotide - reduced  (cytosol)
   Genes: EFS1_RS03750 or EFS1_RS07215 or WP_002363992.1 or WP_015212143.1 or WP_002354901.1

4. L-Serine hydro-lyase (adding homocysteine)
   Hydrogen sulfide + L-serine => L-cysteine + Water  (cytosol)
   Genes: EFS1_RS01295

5. glycine cleavage complex, EC 2.1.2.10
   S-Aminomethyldihydrolipoylprotein + 5,6,7,8-Tetrahydrofolate => Dihydrolipolprotein + 5,10-Methylenetetrahydrofolate + Ammonium  (cytosol)
   Genes: (unknown gene and EFS1_RS10340) or (WP_002389224.1 or EFS1_RS08200)

6. glycine-cleavage complex, EC 1.8.1.4
   Dihydrolipolprotein + Nicotinamide adenine dinucleotide => proton + Lipoylprotein + Nicotinamide adenine dinucleotide - reduced  (cytosol)
   Genes: WP_002355383.1 or (EFS1_RS10340 and unknown genes and EFS1_RS10340 and unknown gene)

7. glycine hydroxymethyltransferase
   L-serine + 5,6,7,8-Tetrahydrofolate => Glycine + Water + 5,10-Methylenetetrahydrofolate  (cytosol)
   Genes: 1261557.3.2030.peg

8. homoserine dehydrogenase (NADH), EC 1.1.1.3
   L-homoserine + Nicotinamide adenine dinucleotide <=> L-Aspartate 4-semialdehyde + proton + Nicotinamide adenine dinucleotide - reduced  (cytosol)
   Genes: 1261557.3.1947.peg

9. homoserine dehydrogenase (NADPH), EC 1.1.1.3
   L-homoserine + Nicotinamide adenine dinucleotide phosphate <=> L-Aspartate 4-semialdehyde + proton + Nicotinamide adenine dinucleotide phosphate - reduced  (cytosol)
   Genes: 1261557.3.1947.peg

10. homoserine kinase, EC 2.7.1.39
   ATP + L-homoserine => ADP + proton + O-phosphonato-L-homoserine(2-)  (cytosol)
   Genes: 1261557.3.1945_6.peg

11. Threonine Synthase, EC 4.2.3.1
   Water + O-phosphonato-L-homoserine(2-) => hydrogenphosphate + L-threonine  (cytosol)
   Genes: 1261557.3.1946.peg

12. 3-Phospho-D-glycerateNAD+ 2-oxidoreductase, EC 1.1.1.95
   3-Phospho-D-glycerate + Nicotinamide adenine dinucleotide <=> 3-phosphonatooxypyruvate(3-) + proton + Nicotinamide adenine dinucleotide - reduced  (cytosol)
   Genes: 1261557.3.2307.peg or 1261557.3.2569.peg

13. serine-pyruvate aminotransferase, EC 2.6.1.51
   Pyruvate + L-serine <=> L-alanine + 3-hydroxypyruvate  (cytosol)
   Genes: EFS1_RS12455 and EFS1_RS12455

Genes: 1261557.3.1008_2.peg, 1261557.3.253.peg, EFS1_RS03750, EFS1_RS07215, WP_002363992.1, WP_015212143.1, WP_002354901.1, EFS1_RS01295, EFS1_RS10340, WP_002389224.1, EFS1_RS08200, WP_002355383.1, 1261557.3.2030.peg, 1261557.3.1947.peg, 1261557.3.1945_6.peg, 1261557.3.2307.peg, 1261557.3.2569.peg, EFS1_RS12455, 1261557.3.1946.peg

Subsystem: Glycine, serine, alanine, and threonine metabolism